One subsystem of Path2Models BMID000000141374, a genome-scale metabolic model of Bacillus weihenstephanensis (strain KBAB4): 26 reactions and 56 genes.
The model assigns no subsystems; reactions are grouped by the KEGG pathway of their KEGG reaction, so a group may be only a fragment of its pathway. Arrows are two-way because the pipeline did not curate directions.

1. (S)-3-Hydroxybutanoyl-CoA hydro-lyase, EC 4.2.1.-, 4.2.1.116, 4.2.1.17, 4.2.1.55
   H2O + crotonoyl-CoA(4-) <-> (S)-3-hydroxybutanoyl-CoA(4-)  (intracellular)
   Genes: BcerKBAB4_4352 or MetaCyc_GHRU_901_MONOMER or MetaCyc_GHRU_2475_MONOMER or MetaCyc_GHRU_4470_MONOMER
   KEGG R03026

2. (S)-3-Hydroxybutanoyl-CoA:NAD+ oxidoreductase, EC 1.1.1.157, 1.1.1.211, 1.1.1.35
   H(+) + NADH(2-) + acetoacetyl-CoA(4-) <-> (S)-3-hydroxybutanoyl-CoA(4-) + NAD(+)  (intracellular)
   Genes: BcerKBAB4_4835 or BcerKBAB4_5141
   KEGG R01975

3. (S)-3-Hydroxybutanoyl-CoA:NADP+ oxidoreductase, EC 1.1.1.157, 1.1.1.35
   H(+) + acetoacetyl-CoA(4-) + NADPH <-> (S)-3-hydroxybutanoyl-CoA(4-) + NADP(+)  (intracellular)
   Genes: BcerKBAB4_5141 or BcerKBAB4_4835
   KEGG R01976

4. Succinate-semialdehyde:NADP+ oxidoreductase, EC 1.2.1.16, 1.2.1.79
   2 H(+) + succinate(2-) + NADPH <-> 4-oxobutanoate + H2O + NADP(+)  (intracellular)
   Genes: BcerKBAB4_0307 or MetaCyc_GHRU_380_MONOMER
   KEGG R00714

5. (R)-3-Hydroxybutanoyl-CoA:NADP+ oxidoreductase, EC 1.1.1.36
   H(+) + acetoacetyl-CoA(4-) + NADPH <-> (R)-3-hydroxybutanoyl-CoA(4-) + NADP(+)  (intracellular)
   Genes: BcerKBAB4_1231
   KEGG R01977

6. R04254, EC 2.3.1.-
   CoA + poly(3-hydroxybutyrate) <-> (R)-3-hydroxybutanoyl-CoA(4-)  (intracellular)
   Genes: BcerKBAB4_1232
   KEGG R04254

7. (3R)-3-Hydroxybutanoyl-CoA hydro-lyase, EC 1.1.1.36, 4.2.1.55
   H2O + crotonoyl-CoA(4-) <-> (R)-3-hydroxybutanoyl-CoA(4-)  (intracellular)
   KEGG R03027

8. R03545, EC 1.1.1.-
   H(+) + butanal + NADPH <-> butan-1-ol + NADP(+)  (intracellular)
   Genes: BcerKBAB4_3485
   KEGG R03545

9. R03544, EC 1.1.1.-
   H(+) + NADH(2-) + butanal <-> butan-1-ol + NAD(+)  (intracellular)
   Genes: BcerKBAB4_3485
   KEGG R03544

10. (R)-3-Hydroxybutanoate:NAD+ oxidoreductase, EC 1.1.1.30
   (R)-3-hydroxybutanoate + NAD(+) <-> H(+) + NADH(2-) + acetoacetate  (intracellular)
   Genes: BcerKBAB4_3859 or MetaCyc_GHRU_3974_MONOMER
   KEGG R01361

11. (S)-3-hydroxy-3-methylglutaryl-CoA acetoacetate-lyase (acetyl-CoA-forming), EC 4.1.3.4
   acetoacetate + acetyl-CoA(4-) <-> (3S)-3-hydroxy-3-methylglutaryl-CoA(5-)  (intracellular)
   Genes: BcerKBAB4_2358 or MetaCyc_GHRU_2474_MONOMER
   KEGG R01360

12. Succinate-semialdehyde:NAD+ oxidoreductase, EC 1.2.1.16, 1.2.1.24
   2 H(+) + NADH(2-) + succinate(2-) <-> 4-oxobutanoate + H2O + NAD(+)  (intracellular)
   Genes: BcerKBAB4_0307
   KEGG R00713

13. butanal:NAD+ oxidoreductase (CoA-acylating), EC 1.2.1.10, 1.2.1.57
   H(+) + NADH(2-) + butanoyl-CoA <-> butanal + CoA + NAD(+)  (intracellular)
   Genes: BcerKBAB4_4218
   KEGG R01172

14. 4-aminobutanoate:2-oxoglutarate aminotransferase, EC 2.6.1.19
   4-oxobutanoate + L-glutamate <-> 4-aminobutanoate + 2-oxoglutarate  (intracellular)
   Genes: BcerKBAB4_0305 or BcerKBAB4_2245 or MetaCyc_GHRU_378_MONOMER or MetaCyc_GHRU_2361_MONOMER
   KEGG R01648

15. 4-aminobutyrate transaminase (pyruvate dependent), EC 2.6.1.-, 2.6.1.96
   4-oxobutanoate + L-alanine zwitterion <-> 4-aminobutanoate + pyruvate  (intracellular)
   Genes: BcerKBAB4_0305 or BcerKBAB4_2245
   KEGG R10178

16. pyruvate:pyruvate acetaldehydetransferase (decarboxylating), EC 2.2.1.6, 4.1.3.18
   H(+) + 2 pyruvate <-> CO(2) + 2-acetyllactate  (intracellular)
   Genes: BcerKBAB4_0770 or BcerKBAB4_1319 or BcerKBAB4_1320 or BcerKBAB4_1707 or BcerKBAB4_1708 or MetaCyc_GHRU_885_MONOMER or MetaCyc_GHRU_1436_MONOMER or MetaCyc_GHRU_1437_MONOMER or MetaCyc_GHRU_1823_MONOMER or MetaCyc_GHRU_1824_MONOMER
   KEGG R00006, R00226

17. 2-Acetolactate carboxy-lyase, EC 4.1.1.5
   H(+) + 2-acetyllactate <-> CO(2) + (R)-acetoin  (intracellular)
   Genes: BcerKBAB4_0771 or MetaCyc_GHRU_886_MONOMER
   KEGG R02947, R02948

18. pyruvate:ferredoxin 2-oxidoreductase (CoA-acetylating), EC 1.2.7.-, 1.2.7.1
   H(+) + CO(2) + reduced ferredoxin + acetyl-CoA(4-) <-> CoA + oxidized ferredoxin + pyruvate  (intracellular)
   Genes: BcerKBAB4_0426 or BcerKBAB4_2575 or BcerKBAB4_2576 or BcerKBAB4_2577 or BcerKBAB4_2578 or BcerKBAB4_3796 or BcerKBAB4_3797 or BcerKBAB4_3798 or BcerKBAB4_3799 or BcerKBAB4_4004
   KEGG R01196

19. Acetyl-CoA:formate C-acetyltransferase, EC 1.97.1.4, 2.3.1.54
   CoA + pyruvate <-> acetyl-CoA(4-) + formate  (intracellular)
   Genes: BcerKBAB4_0426 or BcerKBAB4_2575 or BcerKBAB4_2576 or BcerKBAB4_2577 or BcerKBAB4_2578 or BcerKBAB4_3796 or BcerKBAB4_3797 or BcerKBAB4_3798 or BcerKBAB4_3799 or BcerKBAB4_4004 or MetaCyc_GHRU_499_MONOMER
   KEGG R00212

20. Acetyl-CoA:acetyl-CoA C-acetyltransferase, EC 2.3.1.16, 2.3.1.9
   CoA + acetoacetyl-CoA(4-) <-> 2 acetyl-CoA(4-)  (intracellular)
   Genes: BcerKBAB4_3313 or BcerKBAB4_3852 or BcerKBAB4_5142
   KEGG R00238

21. Butanoyl-CoA:acetate CoA-transferase, EC 2.8.3.8
   acetyl-CoA(4-) + butyrate <-> butanoyl-CoA + acetate  (intracellular)
   Genes: BcerKBAB4_2113 or BcerKBAB4_2114 or MetaCyc_GHRU_2230_MONOMER
   KEGG R01179

22. butanoyl-CoA:phosphate butanoyltransferase, EC 2.3.1.19
   CoA + butanoyl phosphate(2-) <-> butanoyl-CoA + phosphate  (intracellular)
   Genes: BcerKBAB4_4007 or MetaCyc_GHRU_4122_MONOMER
   KEGG R01174

23. Butanoate:CoA ligase (AMP-forming), EC 6.2.1.2, 6.2.1.30
   diphosphate(3-) + AMP + butanoyl-CoA <-> CoA + ATP + butyrate  (intracellular)
   Genes: BcerKBAB4_2113 or BcerKBAB4_2114
   KEGG R01176

24. ATP:butanoate 1-phosphotransferase, EC 2.7.2.7
   ATP + butyrate <-> butanoyl phosphate(2-) + ADP  (intracellular)
   Genes: BcerKBAB4_4005 or MetaCyc_GHRU_4120_MONOMER
   KEGG R01688

25. Succinate:ubiquinone oxidoreductase, EC 1.3.5.1
   succinate(2-) + Ubiquinone <-> Ubiquinol + fumarate(2-)  (intracellular)
   Genes: BcerKBAB4_4344 or BcerKBAB4_4345 or BcerKBAB4_4346
   KEGG R02164

26. Maleate cis-trans-isomerase, EC 5.2.1.1
   fumarate(2-) <-> maleate(2-)  (intracellular)
   KEGG R01087

Genes: BcerKBAB4_4835, BcerKBAB4_5141, BcerKBAB4_4352, MetaCyc_GHRU_901_MONOMER, MetaCyc_GHRU_2475_MONOMER, MetaCyc_GHRU_4470_MONOMER, BcerKBAB4_3313, BcerKBAB4_3852, BcerKBAB4_5142, BcerKBAB4_2358, MetaCyc_GHRU_2474_MONOMER, BcerKBAB4_3859, MetaCyc_GHRU_3974_MONOMER, BcerKBAB4_0307, MetaCyc_GHRU_380_MONOMER, BcerKBAB4_0305, BcerKBAB4_2245, MetaCyc_GHRU_378_MONOMER, MetaCyc_GHRU_2361_MONOMER, BcerKBAB4_0770, BcerKBAB4_1319, BcerKBAB4_1320, BcerKBAB4_1707, BcerKBAB4_1708, MetaCyc_GHRU_885_MONOMER, MetaCyc_GHRU_1436_MONOMER, MetaCyc_GHRU_1437_MONOMER, MetaCyc_GHRU_1823_MONOMER, MetaCyc_GHRU_1824_MONOMER, BcerKBAB4_0426, BcerKBAB4_2575, BcerKBAB4_2576, BcerKBAB4_2577, BcerKBAB4_2578, BcerKBAB4_3796, BcerKBAB4_3797, BcerKBAB4_3798, BcerKBAB4_3799, BcerKBAB4_4004, MetaCyc_GHRU_499_MONOMER, BcerKBAB4_1231, BcerKBAB4_1232, BcerKBAB4_4007, MetaCyc_GHRU_4122_MONOMER, BcerKBAB4_4218, BcerKBAB4_3485, BcerKBAB4_2113, BcerKBAB4_2114, MetaCyc_GHRU_2230_MONOMER, BcerKBAB4_4005, MetaCyc_GHRU_4120_MONOMER, BcerKBAB4_0771, MetaCyc_GHRU_886_MONOMER, BcerKBAB4_4344, BcerKBAB4_4345, BcerKBAB4_4346

Subsystem: Butanoate metabolism